One subsystem of Desulfovibrio_11 (cgj-tang/MAMBO_MCMC_run), a genome-scale metabolic model of Nitratidesulfovibrio vulgaris str. Hildenborough: 5 reactions and 7 genes.
The model file names no subsystems; reactions are grouped by the subsystem or pathway that their identifiers have in BiGG, VMH, KEGG or MetaCyc, so a group may be only a fragment of its pathway.

- ATP + D-Ribulose ⇌ ADP + H+ + D-Ribulose5-phosphate in the cytosol_0. ATP:D-ribulose 5-phosphotransferase (EC 2.7.1.16, 2.7.1.47), encoded by fig|882.5.peg.2139.
- L-Arabinose ⇌ L-Ribulose in the cytosol_0. L Arabinose aldose ketose isomerase (EC 5.3.1.4), encoded by fig|882.5.peg.652.
- Xylose ⇌ D-Lyxulose in the cytosol_0. D xylose aldose ketose isomerase (EC 5.3.1.5), encoded by fig|882.5.peg.2929.
- UTP + Glucose-1-phosphate ⇌ PPi + UDP-glucose in the cytosol_0. UTP:alpha-D-glucose-1-phosphate uridylyltransferase (EC 2.7.7.9), encoded by (fig|882.5.peg.2102) or (fig|882.5.peg.1200).
- H2O + 2 NAD + UDP-glucose ⇌ 2 NADH + 3 H+ + UDPglucuronate in the cytosol_0. UDP glucose NAD 6 oxidoreductase (EC 1.1.1.22), encoded by (fig|882.5.peg.2881) or (fig|882.5.peg.1751).

Subsystem: Pentose and glucuronate interconversions